filtered-Reactions.tbl (DriesClose/Validation-PaRMMoSaHN): L-proline biosynthesis I
Organism: an organism or community that the file does not name
8 reactions and 3 genes.

- ATP + L-Glutamate <-> ADP + L-Glutamyl 5-phosphate in the cytosol. ATP:L-glutamate 5-phosphotransferase (EC 2.7.2.11), encoded by EGBHEG_23025. KEGG R00239; MetaNetX MNXR100277.
- H+ + NADPH + L-Glutamyl 5-phosphate -> Phosphate + NADP + L-Glutamate5-semialdehyde in the cytosol. L-glutamate-5-semialdehyde:NADP+ 5-oxidoreductase (phosphorylating) (EC 1.2.1.41), encoded by EGBHEG_23020. KEGG R03313; MetaNetX MNXR99896.
- NAD + trans-4-Hydroxy-L-proline -> 2 H+ + NADH + 3-Hydroxy-L-1-pyrroline-5-carboxylate in the cytosol. trans-4-Hydroxy-L-proline:NAD+ 5-oxidoreductase (EC 1.5.1.2), encoded by EGBHEG_11785. KEGG R03291; MetaNetX MNXR100698.
- NADP + trans-4-Hydroxy-L-proline -> 2 H+ + NADPH + 3-Hydroxy-L-1-pyrroline-5-carboxylate in the cytosol. trans-4-Hydroxy-L-proline:NADP+ 5-oxidoreductase (EC 1.5.1.2), encoded by EGBHEG_11785. KEGG R03293; MetaNetX MNXR100699.
- NADPH + L-Glutamyl 1-phosphate -> Phosphate + NADP + L-Glutamate1-semialdehyde in the cytosol. (S)-4-Amino-5-oxopentanoate:NADP+ 5-oxidoreductase (EC 1.2.1.41), encoded by EGBHEG_23020.
- 2 H+ + NADH + 1-Pyrroline-5-carboxylate -> NAD + L-Proline in the cytosol. L-Proline:NAD+ 5-oxidoreductase (EC 1.5.1.2), encoded by EGBHEG_11785. KEGG R01248; MetaNetX MNXR102303.
- L-Proline + Ubiquinone-8 -> H+ + 1-Pyrroline-5-carboxylate + Ubiquinol-8 in the cytosol. proline oxidase (EC 1.5.1.2), encoded by EGBHEG_11785.
- 2 H+ + NADPH + 1-Pyrroline-5-carboxylate -> NADP + L-Proline in the cytosol. L-Proline:NADP+ 5-oxidoreductase (EC 1.5.1.2), encoded by EGBHEG_11785. KEGG R01251; MetaNetX MNXR102302.